# Cardiolipin Biosynthesis CL(18:1(9Z)/22:5(4Z,7Z,10Z,13Z,16Z)/22:5(7Z,10Z,13Z,16Z,19Z)/22:5(7Z,10Z,13Z,16Z,19Z)) (SMP0094663, PW095684)

Organism: Rattus norvegicus
Category: Metabolic

## Description
Cardiolipin (CL) is an important component of the inner mitochondrial membrane where it constitutes about 20% of the total lipid composition. It is essential for the optimal function of numerous enzymes that are involved in mitochondrial energy metabolism (Wikipedia). Cardiolipin biosynthesis occurs mainly in the mitochondria, but there also exists an alternative synthesis route for CDP-diacylglycerol that takes place in the endoplasmic reticulum. This second route may supplement this pathway. All membrane-localized enzymes are coloured dark green in the image. First, dihydroxyacetone phosphate (or glycerone phosphate) from glycolysis is used by the cytosolic enzyme glycerol-3-phosphate dehydrogenase [NAD(+)] to synthesize sn-glycerol 3-phosphate. Second, the mitochondrial outer membrane enzyme glycerol-3-phosphate acyltransferase esterifies an acyl-group to the sn-1 position of sn-glycerol 3-phosphate to form 1-acyl-sn-glycerol 3-phosphate (lysophosphatidic acid or LPA). Third, the enzyme 1-acyl-sn-glycerol-3-phosphate acyltransferase converts LPA into phosphatidic acid (PA or 1,2-diacyl-sn-glycerol 3-phosphate) by esterifying an acyl-group to the sn-2 position of the glycerol backbone. PA is then transferred to the inner mitochondrial membrane to continue cardiolipin synthesis. Fourth, magnesium-dependent phosphatidate cytidylyltransferase catalyzes the conversion of PA into CDP-diacylglycerol. Fifth, CDP-diacylglycerol--glycerol-3-phosphate 3-phosphatidyltransferase synthesizes phosphatidylglycerophosphate (PGP). Sixth, phosphatidylglycerophosphatase and protein-tyrosine phosphatase dephosphorylates PGP to form phosphatidylglycerol (PG). Last, cardiolipin synthase catalyzes the synthesis of cardiolipin by transferring a phosphatidyl group from a second CDP-diacylglycerol to PG. It requires a divalent metal cation cofactor.

## Steps
1. NADH + Dihydroxyacetone phosphate + Hydrogen Ion => NAD + Glycerol 3-phosphate; enzyme: Glycerol-3-phosphate dehydrogenase [NAD(+)], cytoplasmic (Gpd1l)
2. Oleoyl-CoA + Glycerol 3-phosphate => Coenzyme A + LPA(18:1(9Z)/0:0); enzyme: Glycerol-3-phosphate acyltransferase 2, mitochondrial (Gpat2)
3. Osbondoyl-CoA + LPA(18:1(9Z)/0:0) => Coenzyme A + PA(18:1(9Z)/22:5(4Z,7Z,10Z,13Z,16Z)); enzyme: 1-acylglycerol-3-phosphate O-acyltransferase 1
4. Transport: PA(18:1(9Z)/22:5(4Z,7Z,10Z,13Z,16Z)) [Mitochondrial Outer Membrane] => PA(18:1(9Z)/22:5(4Z,7Z,10Z,13Z,16Z)) [Mitochondrial Inner Membrane]
5. Cytidine triphosphate + PA(18:1(9Z)/22:5(4Z,7Z,10Z,13Z,16Z)) => CDP-DG(18:1(9Z)/22:5(4Z,7Z,10Z,13Z,16Z)) + Pyrophosphate; enzyme: Phosphatidate cytidylyltransferase (Cds2); EC 2.7.7.41
6. CDP-DG(18:1(9Z)/22:5(4Z,7Z,10Z,13Z,16Z)) + Glycerol 3-phosphate => Cytidine monophosphate + PGP(18:1(9Z)/22:5(4Z,7Z,10Z,13Z,16Z)); enzyme: CDP-diacylglycerol--glycerol-3-phosphate 3-phosphatidyltransferase (Pgs1); EC 2.7.8.5
7. Water + PGP(18:1(9Z)/22:5(4Z,7Z,10Z,13Z,16Z)) => PG(18:1(9Z)/22:5(4Z,7Z,10Z,13Z,16Z)) + Phosphate; enzyme: Phosphatidylglycerophosphatase and protein-tyrosine phosphatase 1 (Ptpmt1)
8. PG(18:1(9Z)/22:5(4Z,7Z,10Z,13Z,16Z)) + CDP-DG(22:5(7Z,10Z,13Z,16Z,19Z)/22:5(7Z,10Z,13Z,16Z,19Z)) => Cytidine monophosphate + CL(18:1(9Z)/22:5(4Z,7Z,10Z,13Z,16Z)/22:5(7Z,10Z,13Z,16Z,19Z)/22:5(7Z,10Z,13Z,16Z,19Z)); enzyme: Cardiolipin synthase (CMP-forming) (Crls1)

## Linked pathways
Glycolysis via Dihydroxyacetone phosphate

## Proteins
Phosphatidate cytidylyltransferase (Cds2, G3V8W2); Phosphatidylglycerophosphatase and protein-tyrosine phosphatase 1 (Ptpmt1, G3V7B6); CDP-diacylglycerol--glycerol-3-phosphate 3-phosphatidyltransferase (Pgs1, D4A5W8); Cardiolipin synthase (CMP-forming) (Crls1, Q5U2V5); Glycerol-3-phosphate dehydrogenase [NAD(+)] (Gpd1l, D3ZAP9); Glycerol-3-phosphate acyltransferase 2, mitochondrial (Gpat2, D3ZI76); 1-acylglycerol-3-phosphate O-acyltransferase 1

## Metabolites
CDP-DG(18:1(9Z)/22:5(4Z,7Z,10Z,13Z,16Z)); CDP-DG(22:5(7Z,10Z,13Z,16Z,19Z)/22:5(7Z,10Z,13Z,16Z,19Z)); CL(18:1(9Z)/22:5(4Z,7Z,10Z,13Z,16Z)/22:5(7Z,10Z,13Z,16Z,19Z)/22:5(7Z,10Z,13Z,16Z,19Z)); Coenzyme A; Cytidine monophosphate; Cytidine triphosphate; Dihydroxyacetone phosphate; Glycerol 3-phosphate; Hydrogen Ion; LPA(18:1(9Z)/0:0); NAD; NADH; Oleoyl-CoA; Osbondoyl-CoA; PA(18:1(9Z)/22:5(4Z,7Z,10Z,13Z,16Z)); PG(18:1(9Z)/22:5(4Z,7Z,10Z,13Z,16Z)); PGP(18:1(9Z)/22:5(4Z,7Z,10Z,13Z,16Z)); Phosphate; Pyrophosphate; Water